Cardiolipin Biosynthesis CL(8:0/15:0/i-16:0/22:0) (SMP0678290)

Organism: Rattus norvegicus
Category: Metabolite Pathway / Metabolic
Propagated by homology from SMP0231881

Summary
Cardiolipin (CL) is an important component of the inner mitochondrial membrane where it constitutes about 20% of the total lipid composition. It is essential for the optimal function of numerous enzymes that are involved in mitochondrial energy metabolism (Wikipedia). Cardiolipin biosynthesis occurs mainly in the mitochondria, but there also exists an alternative synthesis route for CDP-diacylglycerol that takes place in the endoplasmic reticulum. This second route may supplement this pathway. All membrane-localized enzymes are coloured dark green in the image. First, dihydroxyacetone phosphate (or glycerone phosphate) from glycolysis is used by the cytosolic enzyme glycerol-3-phosphate dehydrogenase [NAD(+)] to synthesize sn-glycerol 3-phosphate. Second, the mitochondrial outer membrane enzyme glycerol-3-phosphate acyltransferase esterifies an acyl-group to the sn-1 position of sn-glycerol 3-phosphate to form 1-acyl-sn-glycerol 3-phosphate (lysophosphatidic acid or LPA). Third, the enzyme 1-acyl-sn-glycerol-3-phosphate acyltransferase converts LPA into phosphatidic acid (PA or 1,2-diacyl-sn-glycerol 3-phosphate) by esterifying an acyl-group to the sn-2 position of the glycerol backbone. PA is then transferred to the inner mitochondrial membrane to continue cardiolipin synthesis. Fourth, magnesium-dependent phosphatidate cytidylyltransferase catalyzes the conversion of PA into CDP-diacylglycerol. Fifth, CDP-diacylglycerol--glycerol-3-phosphate 3-phosphatidyltransferase synthesizes phosphatidylglycerophosphate (PGP). Sixth, phosphatidylglycerophosphatase and protein-tyrosine phosphatase dephosphorylates PGP to form phosphatidylglycerol (PG). Last, cardiolipin synthase catalyzes the synthesis of cardiolipin by transferring a phosphatidyl group from a second CDP-diacylglycerol to PG. It requires a divalent metal cation cofactor.

References
PMID 15057822, PMID 22673903, PMID 15489334, PMID 15632090